One subsystem of SRR9219915.asm1 (Gibbons-Lab/2021_microbiome_course_data), a genome-scale metabolic model of an organism or community that the file does not name: 12 reactions and 14 genes.
The model file names no subsystems; reactions are grouped by the subsystem or pathway that their identifiers have in BiGG, VMH, KEGG or MetaCyc, so a group may be only a fragment of its pathway.

reaction | equation | compartment | EC | gene rule | PMID
FRD | FADH2 + Fumarate => FAD + Succinate | cytosol | 1.3.5.1 | k141_27_418 or (k141_27_418 and k141_27_419) | -
Succinyl-CoA synthetase (ADP-forming) | ATP + CoA + Succinate <=> ADP + Phosphate + Succinyl-CoA | cytosol | 6.2.1.5 | k141_27_127 and k141_27_128 | -
Fumarate reductase | Fumarate + Menaquinol 8 => Menaquinone 8 + Succinate | cytosol | - | k141_27_418 or (k141_27_418 and k141_27_419) | -
Fumarate reductase | 2-Demethylmenaquinol 8 + Fumarate => 2-Demethylmenaquinone 8 + Succinate | cytosol | 1.3.99.1 | k141_27_418 or (k141_27_418 and k141_27_419) | -
Malate dehydrogenase | L-Malate + NAD+ <=> H+ + NADH + Oxaloacetate | cytosol | 1.1.1.299, 1.1.1.37 | k141_17_19 or k141_9_144 | -
Citrate synthase | Acetyl-CoA + H2O + Oxaloacetate => Citrate + CoA + H+ | cytosol | 2.3.3.1, 2.3.3.16, 2.3.3.3 | k141_26_33 | -
Aconitate hydratase | Citrate <=> Isocitrate | cytosol | 4.2.1.3 | k141_17_199 or k141_9_80 or (k141_17_198 and k141_17_199) | -
Aconitase (half-reaction B, Isocitrate hydro-lyase) | Cis-Aconitate + H2O <=> Isocitrate | cytosol | 4.2.1.3 | k141_17_199 or k141_9_80 | -
Isocitrate dehydrogenase (NADP) | Isocitrate + NADP+ <=> 2-Oxoglutarate + CO2 + NADPH | cytosol | 1.1.1.42 | k141_27_216 or k141_28_11 | -
2-Oxogluterate dehydrogenase | 2-Oxoglutarate + CoA + NAD+ => CO2 + NADH + Succinyl-CoA | cytosol | 1.2.1.52, 1.2.4.2, 1.8.1.4, 2.3.1.61 | k141_27_37 | -
Aconitase (half-reaction A, Citrate hydro-lyase) | Citrate <=> Cis-Aconitate + H2O | cytosol | 4.2.1.3 | k141_17_199 or k141_9_80 | -
Succinate dehydrogenase | FADH2 + Fumarate => FAD + Succinate | cytosol | 1.3.5.1 | k141_27_418 or k141_28_16 or (k141_27_418 and k141_27_419) | -

Genes: k141_17_199, k141_9_80, k141_17_198, k141_27_37, k141_26_33, k141_27_418, k141_27_419, k141_27_216, k141_28_11, k141_17_19, k141_9_144, k141_28_16, k141_27_127, k141_27_128

Subsystem: Citric Acid Cycle